# Viral life cycle - HIV-1 - Corynebacterium diphtheriae HC01
KEGG pathway cdt03250
Organism: Corynebacterium diphtheriae HC01 (Prokaryotes > Bacteria > Actinomycetota > Corynebacterium)
Derived from the reference map by orthology, which does not show that the pathway is active here.
Class: Genetic Information Processing > Information processing in viruses

## Genes
  ppiA (CDHC01_0023): peptidyl-prolyl cis-trans isomerase [K03767; EC 5.2.1.8]
